Histidine metabolism - Streptococcus gallolyticus subsp. gallolyticus ATCC BAA-2069
KEGG pathway sgg00340
Organism: Streptococcus gallolyticus subsp. gallolyticus ATCC BAA-2069 (Prokaryotes > Bacteria > Bacilli > Streptococcus)
Genes are placed on KEGG's reference pathway by orthology. The organism may not use every step.
Only part of this genome's gene assignments is listed here.
Class: Metabolism > Amino acid metabolism

Histidine biosynthesis, PRPP => histidine (module M00026, complete in this genome)
(1) 5-Phospho-alpha-D-ribose 1-diphosphate <=> 1-(5-Phospho-D-ribosyl)-ATP. 1-(5-Phospho-D-ribosyl)-ATP + Diphosphate <=> ATP + 5-Phospho-alpha-D-ribose 1-diphosphate (R01071, EC 2.4.2.17). Catalysed by ATP phosphoribosyltransferase: hisG (SGGBAA2069_c14940); ATP phosphoribosyltransferase regulatory subunit: hisZ (SGGBAA2069_c14950).
(2) 1-(5-Phospho-D-ribosyl)-ATP => Phosphoribosyl-AMP. 1-(5-Phospho-D-ribosyl)-ATP + H2O <=> Phosphoribosyl-AMP + Diphosphate (R04035, EC 3.6.1.31). Catalysed by phosphoribosyl-ATP pyrophosphohydrolase: hisE (SGGBAA2069_c14860).
(3) Phosphoribosyl-AMP => 5-(5-Phospho-D-ribosylaminoformimino)-1-(5-phosphoribosyl)-imidazole-4-carboxamide. Phosphoribosyl-AMP + H2O <=> 5-(5-Phospho-D-ribosylaminoformimino)-1-(5-phosphoribosyl)-imidazole-4-carboxamide (R04037, EC 3.5.4.19). Catalysed by phosphoribosyl-AMP cyclohydrolase: hisI (SGGBAA2069_c14870).
(4) 5-(5-Phospho-D-ribosylaminoformimino)-1-(5-phosphoribosyl)-imidazole-4-carboxamide <=> N-(5'-Phospho-D-1'-ribulosylformimino)-5-amino-1-(5''-phospho-D-ribosyl)-4-imidazolecarboxamide (R04640, EC 5.3.1.16). Catalysed by phosphoribosylformimino-5-aminoimidazole carboxamide ribotide isomerase: hisA (SGGBAA2069_c14890).
(5) N-(5'-Phospho-D-1'-ribulosylformimino)-5-amino-1-(5''-phospho-D-ribosyl)-4-imidazolecarboxamide => D-erythro-1-(Imidazol-4-yl)glycerol 3-phosphate. N-(5'-Phospho-D-1'-ribulosylformimino)-5-amino-1-(5''-phospho-D-ribosyl)-4-imidazolecarboxamide + L-Glutamine <=> D-erythro-1-(Imidazol-4-yl)glycerol 3-phosphate + 1-(5'-Phosphoribosyl)-5-amino-4-imidazolecarboxamide + L-Glutamate (R04558, EC 4.3.2.10). Catalysed by imidazole glycerol-phosphate synthase subunit HisF: hisF (SGGBAA2069_c14880); imidazole glycerol-phosphate synthase subunit HisH: hisH (SGGBAA2069_c14900).
(6) D-erythro-1-(Imidazol-4-yl)glycerol 3-phosphate => 3-(Imidazol-4-yl)-2-oxopropyl phosphate. D-erythro-1-(Imidazol-4-yl)glycerol 3-phosphate <=> 3-(Imidazol-4-yl)-2-oxopropyl phosphate + H2O (R03457, EC 4.2.1.19). Catalysed by imidazoleglycerol-phosphate dehydratase: hisB (SGGBAA2069_c14910).
(7) 3-(Imidazol-4-yl)-2-oxopropyl phosphate <=> L-Histidinol phosphate. Reaction R03243.
(8) L-Histidinol phosphate => L-Histidinol. L-Histidinol phosphate + H2O <=> L-Histidinol + Orthophosphate (R03013, EC 3.1.3.15). Catalysed by histidinol-phosphatase (PHP family): hisK (SGGBAA2069_c07780).
(9) L-Histidinol => L-Histidinal. L-Histidinol + NAD+ <=> L-Histidinal + NADH + H+ (R03012, EC 1.1.1.23). Catalysed by histidinol dehydrogenase: hisD (SGGBAA2069_c14930).
(10) L-Histidinal => L-Histidine. L-Histidinal + H2O + NAD+ <=> L-Histidine + NADH + H+ (R01163, EC 1.1.1.23). Catalysed by histidinol dehydrogenase: hisD.

Further reactions
- Urocanate => Dihydrourocanate. Dihydrourocanate + Acceptor <=> Urocanate + Reduced acceptor (R10330, EC 1.3.99.33). Catalysed by urocanate reductase: SGGBAA2069_c18810.

Modules complete in this genome
- Histidine biosynthesis, PRPP => histidine (M00026)
